A KEGG organism pathway
Organism: Flavobacterium psychrophilum V4-24 (Prokaryotes > Bacteria > Bacteroidota > Flavobacterium)
Projected from a reference pathway through KEGG orthologs, so not all of it need apply to this organism.
Only part of this genome's gene assignments is listed here.

Reaction sequence 1
1) Chorismate => Anthranilate. Chorismate + Ammonia <=> Anthranilate + Pyruvate + H2O (R00985, EC 4.1.3.27). Catalysed by anthranilate synthase component I: IA04_02475; anthranilate synthase component II: IA04_02470. Alternatively: Chorismate + L-Glutamine <=> Anthranilate + Pyruvate + L-Glutamate (R00986, EC 4.1.3.27). Catalysed by anthranilate synthase component I: IA04_02475; anthranilate synthase component II: IA04_02470.
2) Anthranilate <=> N-(5-Phospho-D-ribosyl)anthranilate. N-(5-Phospho-D-ribosyl)anthranilate + Diphosphate <=> Anthranilate + 5-Phospho-alpha-D-ribose 1-diphosphate (R01073, EC 2.4.2.18). Catalysed by anthranilate phosphoribosyltransferase: IA04_02465.
3) N-(5-Phospho-D-ribosyl)anthranilate <=> 1-(2-Carboxyphenylamino)-1-deoxy-D-ribulose 5-phosphate (R03509, EC 5.3.1.24). Catalysed by phosphoribosylanthranilate isomerase: IA04_02455.
4) 1-(2-Carboxyphenylamino)-1-deoxy-D-ribulose 5-phosphate <=> Indoleglycerol phosphate. 1-(2-Carboxyphenylamino)-1-deoxy-D-ribulose 5-phosphate <=> Indoleglycerol phosphate + CO2 + H2O (R03508, EC 4.1.1.48). Catalysed by indole-3-glycerol phosphate synthase: IA04_02460.
5) Indoleglycerol phosphate <=> L-Tryptophan. L-Serine + Indoleglycerol phosphate <=> L-Tryptophan + D-Glyceraldehyde 3-phosphate + H2O (R02722, EC 4.2.1.20). Catalysed by tryptophan synthase alpha chain: IA04_02445; tryptophan synthase beta chain: IA04_02450.

Reaction sequence 2 (genes listed for only part of it)
1) Phosphoenolpyruvate + D-Erythrose 4-phosphate => 2-Dehydro-3-deoxy-D-arabino-heptonate 7-phosphate. Reaction R01826.
2) 2-Dehydro-3-deoxy-D-arabino-heptonate 7-phosphate => 3-Dehydroquinate. 2-Dehydro-3-deoxy-D-arabino-heptonate 7-phosphate <=> 3-Dehydroquinate + Orthophosphate (R03083, EC 4.2.3.4). Catalysed by 3-dehydroquinate synthase: IA04_08205.
3) 3-Dehydroquinate <=> 3-Dehydroshikimate. 3-Dehydroquinate <=> 3-Dehydroshikimate + H2O (R03084, EC 4.2.1.10). Catalysed by 3-dehydroquinate dehydratase II: IA04_09860.
4) 3-Dehydroshikimate <=> Shikimate. Reaction R02413.
5) Shikimate => Shikimate 3-phosphate. ATP + Shikimate <=> ADP + Shikimate 3-phosphate (R02412, EC 2.7.1.71). Catalysed by shikimate kinase: IA04_06840.
6) Shikimate 3-phosphate <=> 5-O-(1-Carboxyvinyl)-3-phosphoshikimate. Phosphoenolpyruvate + Shikimate 3-phosphate <=> Orthophosphate + 5-O-(1-Carboxyvinyl)-3-phosphoshikimate (R03460, EC 2.5.1.19). Catalysed by 3-phosphoshikimate 1-carboxyvinyltransferase: IA04_01095.
7) 5-O-(1-Carboxyvinyl)-3-phosphoshikimate => Chorismate. 5-O-(1-Carboxyvinyl)-3-phosphoshikimate <=> Chorismate + Orthophosphate (R01714, EC 4.2.3.5). Catalysed by chorismate synthase: IA04_03750.

Reaction sequence 3
1) Chorismate <=> Prephenate (R01715, EC 5.4.99.5). Catalysed by chorismate mutase: IA04_01140.
2) Prephenate => Phenylpyruvate. Prephenate <=> Phenylpyruvate + H2O + CO2 (R01373, EC 4.2.1.51). Catalysed by prephenate dehydratase: IA04_01150.
3) Phenylpyruvate <=> L-Phenylalanine. L-Phenylalanine + 2-Oxoglutarate <=> Phenylpyruvate + L-Glutamate (R00694, EC 2.6.1.1, 2.6.1.9). Catalysed by aspartate aminotransferase: IA04_01960, IA04_08145; histidinol-phosphate aminotransferase: IA04_04415.

Further reactions
- 3-(4-Hydroxyphenyl)pyruvate <=> L-Tyrosine. L-Tyrosine + 2-Oxoglutarate <=> 3-(4-Hydroxyphenyl)pyruvate + L-Glutamate (R00734, EC 2.6.1.1, 2.6.1.9). Catalysed by aspartate aminotransferase: IA04_01960, IA04_08145; histidinol-phosphate aminotransferase: IA04_04415.
- L-Arogenate => L-Phenylalanine. L-Arogenate <=> L-Phenylalanine + H2O + CO2 (R00691, EC 4.2.1.51). Catalysed by prephenate dehydratase: IA04_01150.
- Indoleglycerol phosphate <=> Indole. Indoleglycerol phosphate <=> Indole + D-Glyceraldehyde 3-phosphate (R02340, EC 4.2.1.20). Catalysed by tryptophan synthase alpha chain: IA04_02445; tryptophan synthase beta chain: IA04_02450.
- Indole => L-Tryptophan. L-Serine + Indole <=> L-Tryptophan + H2O (R00674, EC 4.2.1.20). Catalysed by tryptophan synthase alpha chain: IA04_02445; tryptophan synthase beta chain: IA04_02450.
- L-Phenylalanine => L-Tyrosine. Tetrahydrobiopterin + L-Phenylalanine + Oxygen <=> Dihydrobiopterin + L-Tyrosine + H2O (R01795, EC 1.14.16.1). Catalysed by phenylalanine-4-hydroxylase: IA04_09505.

Name of this pathway: Phenylalanine, tyrosine and tryptophan biosynthesis - Flavobacterium psychrophilum V4-24
KEGG pathway fpw00400
Class: Metabolism > Amino acid metabolism

Modules complete in this genome
- Tryptophan biosynthesis, chorismate => tryptophan (M00023)
